One subsystem of output_orthofinder_from_creinhardtii (svooss/iSO1949_N_oceanica-GEM), a genome-scale metabolic model of Chlamydomonas reinhardtii: 16 reactions and 17 genes.

- O-Acetyl-L-serine + Selenide <-> Selenocysteine + Acetate + 2 H+ in the chloroplast. O3-Acetyl-L-serine acetate-lyase (adding hydrogen sulfide), chloroplast (EC 2.5.1.47), encoded by Cre16.g685550.t1.2 or Cre03.g172850.t1.2.
- O-Acetyl-L-homoserine + Selenocysteine -> Selenocystathionine + Acetate in the chloroplast. O-Acetylhomoserine succinate-lyase (adding cysteine), chloroplast (EC 2.5.1.48), encoded by Cre03.g144627.t1.1.
- Selenocystathionine + H2O -> Selenohomocysteine + Ammonium + Pyruvate + H+ in the chloroplast. Selenocystathionine L-homocysteine-lyase (deaminating), chloroplast (EC 4.4.1.8), encoded by Cre16.g669550.t1.2.
- O-Phospho-L-homoserine + Selenocysteine + H+ -> Selenocystathionine + Phosphate in the chloroplast. O-Phosphorylhomoserine succinate-lyase (adding cysteine), chloroplast (EC 2.5.1), encoded by Cre03.g144627.t1.1.
- O-Succinyl-L-homoserine + Selenocysteine -> Selenocystathionine + Succinate in the chloroplast. O-Succinyl-L-homoserine succinate-lyase (adding cysteine), chloroplast (EC 2.5.1.48), encoded by Cre03.g144627.t1.1.
- Se-Adenosylselenohomocysteine + H2O <-> Adenosine + Selenohomocysteine + H+ in the cytosol. Se-Adenosylselenohomocysteine hydrolase (EC 3.3.1.1), encoded by Cre03.g204250.t1.2.
- Selenite + 6 Reduced ferredoxin -> Selenide + 6 Oxidized ferredoxin + 3 H2O + 6 H+ in the cytosol. Selenite:ferredoxin oxidoreductase, cytosol, encoded by Cre08.g365692.t1.1 and (Cre01.g006100.t1.2 or Cre12.g487900.t1.2 or Cre06.g291650.t1.2).
- O-Acetyl-L-serine + Selenide <-> Selenocysteine + Acetate + 2 H+ in the cytosol. O3-Acetyl-L-serine acetate-lyase (adding hydrogen sulfide), cytosol (EC 2.5.1.47), encoded by Cre16.g664250.t1.2 or Cre16.g685550.t1.2 or Cre03.g172850.t1.2 or Cre08.g367600.t1.2.
- O-Acetyl-L-homoserine + Selenocysteine -> Selenocystathionine + Acetate in the cytosol. O-Acetylhomoserine succinate-lyase (adding cysteine), cytosol (EC 2.5.1.48), encoded by Cre03.g144627.t1.1.
- Selenocystathionine + H2O -> Selenohomocysteine + Ammonium + Pyruvate + H+ in the cytosol. Selenocystathionine L-homocysteine-lyase (deaminating), cytosol (EC 4.4.1.8), encoded by Cre16.g669550.t1.2.
- O-Phospho-L-homoserine + Selenocysteine + H+ -> Selenocystathionine + Phosphate in the cytosol. O-Phosphorylhomoserine succinate-lyase (adding cysteine), cytosol (EC 2.5.1), encoded by Cre03.g144627.t1.1.
- Selenocysteine + Pyridoxine phosphate + H+ -> Selenide + L-Alanine + Pyridoxal phosphate in the cytosol. Selenocysteine reductase, encoded by Cre12.g525650.t1.2 or Cre07.g322000.t1.2.
- O-Succinyl-L-homoserine + Selenocysteine -> Selenocystathionine + Succinate in the cytosol. O-Succinyl-L-homoserine succinate-lyase (adding cysteine), cytosol (EC 2.5.1.48), encoded by Cre03.g144627.t1.1.
- Selenite + 6 Reduced ferredoxin -> Selenide + 6 Oxidized ferredoxin + 3 H2O + 6 H+ in the mitochondria. Selenite:ferredoxin oxidoreductase, mitochondria, encoded by Cre08.g365692.t1.1 and Cre12.g559950.t1.2.
- O-Acetyl-L-serine + Selenide <-> Selenocysteine + Acetate + 2 H+ in the mitochondria. O3-Acetyl-L-serine acetate-lyase (adding hydrogen sulfide), mitochondria (EC 2.5.1.47), encoded by Cre16.g685550.t1.2 or Cre03.g172850.t1.2 or Cre08.g367600.t1.2.
- ATP + L-Serine + tRNA(Sec) -> AMP + Diphosphate + L-Seryl-tRNA(Sec) + H+ in the mitochondria. selenocysteine---tRNA ligase (EC 6.1.1.11), encoded by Cre02.g082877.t1.1 or Cre03.g189400.t1.2 or Cre02.g082825.t1.1.

Genes: Cre16.g664250.t1.2, Cre16.g685550.t1.2, Cre03.g172850.t1.2, Cre08.g367600.t1.2, Cre03.g204250.t1.2, Cre03.g144627.t1.1, Cre12.g525650.t1.2, Cre07.g322000.t1.2, Cre16.g669550.t1.2, Cre08.g365692.t1.1, Cre01.g006100.t1.2, Cre12.g487900.t1.2, Cre06.g291650.t1.2, Cre12.g559950.t1.2, Cre02.g082877.t1.1, Cre03.g189400.t1.2, Cre02.g082825.t1.1

Subsystem: Selenoamino acid metabolism